Lreu_LR18 (Lactobacillus_reuteri_MM41A_GEM): Cysteine Metabolism
Organism: Limosilactobacillus reuteri
4 reactions and 8 genes.
The model file names no subsystems; reactions are grouped by the subsystem or pathway that their identifiers have in BiGG, VMH, KEGG or MetaCyc, so a group may be only a fragment of its pathway.

1. L-cysteine sulfinic acid desulfurase, EC 4.1.1.12, 4.4.1.1
   3-Sulfino-L-alanine + 2 H+ => L-Alanine + Sulfur dioxide  (cytosol)
   Genes: b2810_missing or DKZ26_02390
   KEGG R00863; MetaNetX MNXR97008

2. sulfite reductase (Flavodoxin), EC 1.8.1.2
   5 H+ + 3 NADPH + Sulfite => 3 H2O + Hydrogen sulfide + 3 NADP+  (cytosol)
   Genes: DKZ26_07110
   Rhea 13801, 13802; KEGG R00858; MetaNetX MNXR104650

3. Cysteine synthase, EC 2.5.1.47, 2.5.1.65
   O-Acetyl-L-serine + Hydrogen sulfide => Acetate + L-Cysteine + H+  (cytosol)
   Genes: ((DKZ26_00845 or LLMG_RS08910_missing) or (b2421_missing or DKZ26_00845)) or DKZ26_04740
   Rhea 14829, 14830; KEGG R00897; MetaNetX MNXR97007

4. Cysteine Desulfhydrase, EC 4.4.1.1, 4.4.1.28, 4.4.1.8
   L-Cysteine + H2O => Hydrogen sulfide + Ammonium + Pyruvate  (cytosol)
   Genes: DKZ26_03165
   Rhea 24931, 24932; KEGG R00782; MetaNetX MNXR96994

Genes: DKZ26_03165, DKZ26_00845, LLMG_RS08910_missing, b2421_missing, DKZ26_04740, b2810_missing, DKZ26_02390, DKZ26_07110